GCA_000742135.1 (dienerlab/2026_strain_course): tetrapyrrole biosynthesis II (from glycine)
Organism: an organism or community that the file does not name
3 reactions and 4 genes.

- 2 5-Aminolevulinate → 2 H2O + H+ + Porphobilinogen in the cytosol. 5-aminolevulinate hydro-lyase (adding 5-aminolevulinate and cyclizing; porphobilinogen-forming) (EC 4.2.1.24), encoded by KN046818_1_2812 or KN046818_1_790. KEGG R00036; MetaNetX MNXR103095.
- H2O + 4 Porphobilinogen → 4 NH3 + Hydroxymethylbilane in the cytosol. porphobilinogen:(4-[2-carboxyethyl]-3-[carboxymethyl]pyrrol-2-yl)methyltransferase (hydrolysing) (EC 2.5.1.61), encoded by KN046818_1_4786. KEGG R00084; MetaNetX MNXR100658.
- Hydroxymethylbilane ⇌ H2O + UroporphyrinogenIII in the cytosol. Hydroxymethylbilane hydro-lyase(cyclizing) (EC 4.2.1.75), encoded by KN046818_1_4785. KEGG R03165; MetaNetX MNXR105139.

Genes: KN046818_1_2812, KN046818_1_790, KN046818_1_4786, KN046818_1_4785